# Cardiolipin Biosynthesis CL(13:0/17:0/i-24:0/i-24:0) (SMP0269831)

Organism: Mus musculus
Category: Metabolite Pathway / Metabolic

## Summary
Cardiolipin (CL) is an important component of the inner mitochondrial membrane where it constitutes about 20% of the total lipid composition. It is essential for the optimal function of numerous enzymes that are involved in mitochondrial energy metabolism (Wikipedia). Cardiolipin biosynthesis occurs mainly in the mitochondria, but there also exists an alternative synthesis route for CDP-diacylglycerol that takes place in the endoplasmic reticulum. This second route may supplement this pathway. All membrane-localized enzymes are coloured dark green in the image. First, dihydroxyacetone phosphate (or glycerone phosphate) from glycolysis is used by the cytosolic enzyme glycerol-3-phosphate dehydrogenase [NAD(+)] to synthesize sn-glycerol 3-phosphate. Second, the mitochondrial outer membrane enzyme glycerol-3-phosphate acyltransferase esterifies an acyl-group to the sn-1 position of sn-glycerol 3-phosphate to form 1-acyl-sn-glycerol 3-phosphate (lysophosphatidic acid or LPA). Third, the enzyme 1-acyl-sn-glycerol-3-phosphate acyltransferase converts LPA into phosphatidic acid (PA or 1,2-diacyl-sn-glycerol 3-phosphate) by esterifying an acyl-group to the sn-2 position of the glycerol backbone. PA is then transferred to the inner mitochondrial membrane to continue cardiolipin synthesis. Fourth, magnesium-dependent phosphatidate cytidylyltransferase catalyzes the conversion of PA into CDP-diacylglycerol. Fifth, CDP-diacylglycerol--glycerol-3-phosphate 3-phosphatidyltransferase synthesizes phosphatidylglycerophosphate (PGP). Sixth, phosphatidylglycerophosphatase and protein-tyrosine phosphatase dephosphorylates PGP to form phosphatidylglycerol (PG). Last, cardiolipin synthase catalyzes the synthesis of cardiolipin by transferring a phosphatidyl group from a second CDP-diacylglycerol to PG. It requires a divalent metal cation cofactor.

## Reactions among these elements
1. Dihydroxyacetone phosphate + NADH => Glycerol 3-phosphate + NAD; enzyme: Glycerol-3-phosphate dehydrogenase [NAD(+)], cytoplasmic (Gpd1)

## Proteins
Glycerol-3-phosphate dehydrogenase [NAD(+)], cytoplasmic (Gpd1, P13707); Glycerol-3-phosphate dehydrogenase [NAD(+)], cytoplasmic (Gpd1, Q5DTS5); 1-Acyl-sn-glycerol-3-phosphate acyltransferase epsilon (Agpat5, Q9D1E8); 1-acyl-sn-glycerol-3-phosphate acyltransferase epsilon (Agpat5, Q8CGN6); Phosphatidate cytidylyltransferase 2 (Cds2, Q99L43); Phosphatidate cytidylyltransferase 2 (Cds2, Q6NSU1); CDP-diacylglycerol--glycerol-3-phosphate 3-phosphatidyltransferase, mitochondrial (Pgs1, Q8BHF7); CDP-diacylglycerol--glycerol-3-phosphate 3-phosphatidyltransferase, mitochondrial (Pgs1, Q8R4R7); Phosphatidylglycerophosphatase and protein-tyrosine phosphatase 1 (Ptpmt1, Q66GT5); Phosphatidylglycerophosphatase and protein-tyrosine phosphatase 1 (Ptpmt1, Q9D622); Glycerol-3-phosphate acyltransferase; Cardiolipin synthase

## Genes in the diagram
Gpam, Crls1

## Metabolites
CDP-DG(i-24:0/i-24:0); Coenzyme A; Cytidine monophosphate; Cytidine triphosphate; Dihydroxyacetone phosphate; Glycerol 3-phosphate; Heptadecanoyl-CoA; Hydrogen Ion; NAD; NADH; PG(16:0/16:0); Phosphate; Pyrophosphate; Tridecanoyl-CoA; Water

## References
PMID 3027100, PMID 3755721, PMID 3015943, PMID 1721057, PMID 16682971, PMID 16141072